Carbon fixation in photosynthetic organisms in Robinsoniella peoriensis
Subsystem of Robinsoniella_peoriensis_WT_SEED_model (LuisSoares/MMinte), a genome-scale metabolic model of Robinsoniella peoriensis. It holds 3 reactions and 13 genes.
The model file names no subsystems; reactions are grouped by the subsystem or pathway that their identifiers have in BiGG, VMH, KEGG or MetaCyc, so a group may be only a fragment of its pathway.

1. Sedoheptulose 1,7-bisphosphate D-glyceraldehyde-3-phosphate-lyase (rxn01334_c0), EC 4.1.2.-, 4.1.2.13
   Sedoheptulose 1,7-bisphosphate <-> Glycerone-phosphate + D-Erythrose4-phosphate  (cytosol_0)
   Genes: fig|180332.3.peg.3982 or fig|180332.3.peg.3862 or fig|180332.3.peg.3942 or fig|180332.3.peg.3099 or fig|180332.3.peg.5143

2. D Fructose 6 phosphate D glyceraldehyde 3 phosphate glycolaldehyde transferase (rxn00785_c0), EC 2.2.1.1
   D-fructose-6-phosphate + Glyceraldehyde3-phosphate <-> D-Xylulose5-phosphate + D-Erythrose4-phosphate  (cytosol_0)
   Genes: fig|180332.3.peg.1555 or (fig|180332.3.peg.5591 or fig|180332.3.peg.2424 or fig|180332.3.peg.5505) or (fig|180332.3.peg.2423 or fig|180332.3.peg.5506 or fig|180332.3.peg.5592)

3. Sedoheptulose 1,7-bisphosphate 1-phosphohydrolase (rxn01345_c0), EC 3.1.3.11, 3.1.3.37
   H2O + Sedoheptulose 1,7-bisphosphate -> Phosphate + Sedoheptulose7-phosphate  (cytosol_0)
   Genes: fig|180332.3.peg.57

Genes: fig|180332.3.peg.3982, fig|180332.3.peg.3862, fig|180332.3.peg.3942, fig|180332.3.peg.3099, fig|180332.3.peg.5143, fig|180332.3.peg.57, fig|180332.3.peg.1555, fig|180332.3.peg.5591, fig|180332.3.peg.2424, fig|180332.3.peg.5505, fig|180332.3.peg.2423, fig|180332.3.peg.5506, fig|180332.3.peg.5592